A KEGG organism pathway
Organism: Klebsiella pneumoniae 30660/NJST258_1 (Prokaryotes > Bacteria > Enterobacteria > Klebsiella)
Projected from a reference pathway through KEGG orthologs, so not all of it need apply to this organism.

Reaction sequence 1:
1) D-Glucose 1-phosphate => dTDP-glucose. dTTP + D-Glucose 1-phosphate <=> Diphosphate + dTDP-glucose (R02328, EC 2.7.7.24). Catalysed by glucose-1-phosphate thymidylyltransferase: KPNJ1_01865, KPNJ1_05304.
2) dTDP-glucose => dTDP-4-oxo-6-deoxy-D-glucose. dTDP-glucose <=> dTDP-4-oxo-6-deoxy-D-glucose + H2O (R06513, EC 4.2.1.46). Catalysed by dTDP-glucose 4,6-dehydratase: KPNJ1_01864, KPNJ1_05305.
3) dTDP-4-oxo-6-deoxy-D-glucose <=> dTDP-4-dehydro-beta-L-rhamnose (R06514, EC 5.1.3.13). Catalysed by dTDP-4-dehydrorhamnose 3,5-epimerase: KPNJ1_01867.
4) dTDP-4-dehydro-beta-L-rhamnose => dTDP-L-rhamnose. dTDP-L-rhamnose + NADP+ <=> dTDP-4-dehydro-beta-L-rhamnose + NADPH + H+ (R02777, EC 1.1.1.133). Catalysed by dTDP-4-dehydrorhamnose reductase: KPNJ1_01866.

Further reactions:
* D-Glucose 1-phosphate <=> D-Glucose 6-phosphate (R08639, EC 5.4.2.2). Catalysed by phosphoglucomutase: KPNJ1_03873.
* 1D-myo-Inositol 3-phosphate => myo-Inositol. 1D-myo-Inositol 3-phosphate + H2O <=> myo-Inositol + Orthophosphate (R01187, EC 3.1.3.25). Catalysed by myo-inositol-1(or 4)-monophosphatase: KPNJ1_05132, KPNJ1_03951, KPNJ1_01417.
* myo-Inositol => 2,4,6/3,5-Pentahydroxycyclohexanone. myo-Inositol + NAD+ <=> 2,4,6/3,5-Pentahydroxycyclohexanone + NADH + H+ (R01183, EC 1.1.1.18). Catalysed by myo-inositol 2-dehydrogenase / D-chiro-inositol 1-dehydrogenase: KPNJ1_04105, KPNJ1_04931.
* D-Glucose => D-Glucose 6-phosphate. ATP + D-Glucose <=> ADP + D-Glucose 6-phosphate (R00299, EC 2.7.1.2). Catalysed by glucokinase: KPNJ1_01597.

The pathway described above: Streptomycin biosynthesis - Klebsiella pneumoniae 30660/NJST258_1
KEGG pathway kpa00521
Class: Metabolism > Biosynthesis of other secondary metabolites

Streptomycin is an aminocyclitol-aminoglycoside antibiotic produced by Streptomyces griseus. Streptomycin consists of aminocyclitol (streptidine), 6-deoxyhexose (streptose), and N-methyl-L-glucosamine moieties, which are formed by independent biosynthetic pathways. All of the moieties are derived from D-glucose. The streptidine moiety is synthesized via myo-inositol, which is then oxidized at C-1 and transaminated to give scyllo-inosamine. After phosphorylation, the compound is transamidinated by arginine. The same procedure is repeated at the C-3 position. The streptose moiety is made from D-glucose via a dTDP-glucose pathway. The exact biosynthetic route for the N-methyl-L-glucosamine moiety is unknown, though the biosynthetic gene cluster have been proposed.

Modules complete in this genome:
* dTDP-L-Rha biosynthesis, Glc-1P => dTDP-L-Rha (M00793)
